Fatty acid elongation in Yersinia pestis Pestoides F
Subsystem of Yersinia pestis Pestoides F (ModelSEED/ProjectNotebooks), a genome-scale metabolic model of Yersinia pestis Pestoides F. It holds 18 reactions and 5 genes.
The model file names no subsystems; reactions are grouped by the subsystem or pathway that their identifiers have in BiGG, VMH, KEGG or MetaCyc, so a group may be only a fragment of its pathway.

1. (S)-3-Hydroxydodecanoyl-CoA hydro-lyase, EC 4.2.1.17, 4.2.1.74
   (S)-3-Hydroxydodecanoyl-CoA ⇌ (2E)-Dodecenoyl-CoA + H2O  (cytosol)
   Genes: peg_2049 or peg_1584 or peg_3327

2. (S)-3-Hydroxytetradecanoyl-CoA:NAD+ oxidoreductase, EC 1.1.1.211, 1.1.1.35
   NAD + (S)-3-Hydroxytetradecanoyl-CoA ⇌ 3-Oxotetradecanoyl-CoA + H+ + NADH  (cytosol)
   Genes: peg_2049 or peg_3327

3. Lauroyl-CoA:acetyl-CoA C-acyltransferase, EC 2.3.1.16
   Lauroyl-CoA + Acetyl-CoA ⇌ 3-Oxotetradecanoyl-CoA + CoA  (cytosol)
   Genes: peg_2050 or peg_3328

4. (S)-Hydroxyhexanoyl-CoA hydro-lyase, EC 4.2.1.-, 4.2.1.17, 4.2.1.74
   (S)-Hydroxyhexanoyl-CoA ⇌ (2E)-Hexenoyl-CoA + H2O  (cytosol)
   Genes: peg_2049 or peg_1584 or peg_3327

5. (S)-3-Hydroxyhexadecanoyl-CoA hydro-lyase, EC 4.2.1.17, 4.2.1.74
   (S)-3-Hydroxyhexadecanoyl-CoA ⇌ (2E)-Hexadecenoyl-CoA + H2O  (cytosol)
   Genes: peg_2049 or peg_1584 or peg_3327

6. (S)-Hydroxydecanoyl-CoA:NAD+ oxidoreductase, EC 1.1.1.211, 1.1.1.35
   (S)-Hydroxydecanoyl-CoA + NAD ⇌ 3-Oxodecanoyl-CoA + H+ + NADH  (cytosol)
   Genes: peg_2049 or peg_3327

7. Octanoyl-CoA:acetyl-CoA C-acyltransferase, EC 2.3.1.16
   Acetyl-CoA + Octanoyl-CoA ⇌ 3-Oxodecanoyl-CoA + CoA  (cytosol)
   Genes: peg_2050 or peg_3328

8. Decanoyl-CoA:acetyl-CoA C-acyltransferase, EC 2.3.1.16
   Acetyl-CoA + Decanoyl-CoA ⇌ 3-Oxododecanoyl-CoA + CoA  (cytosol)
   Genes: peg_2050 or peg_3328

9. (S)-3-Hydroxydodecanoyl-CoA:NAD+ oxidoreductase, EC 1.1.1.211, 1.1.1.35
   (S)-3-Hydroxydodecanoyl-CoA + NAD ⇌ 3-Oxododecanoyl-CoA + H+ + NADH  (cytosol)
   Genes: peg_2049 or peg_3327

10. (S)-3-Hydroxytetradecanoyl-CoA hydro-lyase, EC 4.2.1.17, 4.2.1.74
   (S)-3-Hydroxytetradecanoyl-CoA ⇌ (2E)-Tetradecenoyl-CoA + H2O  (cytosol)
   Genes: peg_2049 or peg_1584 or peg_3327

11. Hexanoyl-CoA:acetyl-CoA C-acyltransferase, EC 2.3.1.16
   Acetyl-CoA + Hexanoyl-CoA ⇌ CoA + 3-Oxooctanoyl-CoA  (cytosol)
   Genes: peg_2050 or peg_3328

12. (S)-Hydroxyoctanoyl-CoA:NAD+ oxidoreductase, EC 1.1.1.211, 1.1.1.35
   (S)-Hydroxyoctanoyl-CoA + NAD ⇌ H+ + NADH + 3-Oxooctanoyl-CoA  (cytosol)
   Genes: peg_2049 or peg_3327

13. (S)-Hydroxyoctanoyl-CoA hydro-lyase, EC 4.2.1.17, 4.2.1.74
   (S)-Hydroxyoctanoyl-CoA ⇌ H2O + (2E)-Octenoyl-CoA  (cytosol)
   Genes: peg_2049 or peg_1584 or peg_3327

14. (S)-Hydroxydecanoyl-CoA hydro-lyase, EC 4.2.1.17, 4.2.1.74
   (S)-Hydroxydecanoyl-CoA ⇌ H2O + (2E)-Decenoyl-CoA  (cytosol)
   Genes: peg_2049 or peg_1584 or peg_3327

15. (S)-Hydroxyhexanoyl-CoA:NAD+ oxidoreductase, EC 1.1.1.211, 1.1.1.35
   (S)-Hydroxyhexanoyl-CoA + NAD ⇌ 3-Oxohexanoyl-CoA + H+ + NADH  (cytosol)
   Genes: peg_2049 or peg_3327

16. Acetyl-CoA:acetyl-CoA C-acetyltransferase, EC 2.3.1.16, 2.3.1.9
   Butyryl-CoA + Acetyl-CoA ⇌ 3-Oxohexanoyl-CoA + CoA  (cytosol)
   Genes: peg_2050 or peg_3328

17. (S)-3-Hydroxyhexadecanoyl-CoA:NAD+ oxidoreductase, EC 1.1.1.211, 1.1.1.35
   (S)-3-Hydroxyhexadecanoyl-CoA + NAD ⇌ 3-Oxopalmitoyl-CoA + H+ + NADH  (cytosol)
   Genes: peg_2049 or peg_3327

18. myristoyl-CoA:acetylCoA C-myristoyltransferase, EC 2.3.1.155, 2.3.1.16
   Myristoyl-CoA + Acetyl-CoA ⇌ 3-Oxopalmitoyl-CoA + CoA  (cytosol)
   Genes: peg_2050 or peg_3328

Genes: peg_2049, peg_1584, peg_3327, peg_2050, peg_3328